HOT1A3_BlastKOALA_KEGG_gapfill_model_SEED_model (wosnat/HOT1A3-model): Glucosinolate biosynthesis
Organism: an organism or community that the file does not name
8 reactions and 2 genes.
The model file names no subsystems; reactions are grouped by the subsystem or pathway that their identifiers have in BiGG, VMH, KEGG or MetaCyc, so a group may be only a fragment of its pathway.

1. homomethionine:2-oxo-acid aminotransferase, EC 2.6.1.-
   H+ + L-Amino acid + 2-Oxo-5-methylthiopentanoic acid <-> 2-Oxo acid + Homomethionine  (cytosol_0)
   Genes: ACZ81_RS01625

2. dihomomethionine:2-oxo-acid aminotransferase, EC 2.6.1.-
   H+ + L-Amino acid + 2-Oxo-6-methylthiohexanoic acid <-> 2-Oxo acid + Dihomomethionine  (cytosol_0)
   Genes: ACZ81_RS01625

3. 2-(3'-methylthio)propylmalate hydroxymutase, EC 5.4.4.-
   2-(3'-Methylthio)propylmalate <-> 3-(3'-Methylthio)propylmalate  (cytosol_0)
   Genes: ACZ81_RS04555

4. 2-(2'-methylthio)ethylmalate hydroxymutase, EC 5.4.4.-
   2-(2'-Methylthio)ethylmalate <-> 3-(2'-Methylthio)ethylmalate  (cytosol_0)
   Genes: ACZ81_RS04555

5. 2-(3'-methylthio)heptylmalate hydroxymutase, EC 5.4.4.-
   2-(7'-Methylthio)heptylmalate <-> 3-(7'-Methylthio)heptylmalate  (cytosol_0)
   Genes: ACZ81_RS04555

6. 2-(3'-methylthio)butylmalate hydroxymutase, EC 5.4.4.-
   2-(4'-Methylthio)butylmalate <-> 3-(4'-Methylthio)butylmalate  (cytosol_0)
   Genes: ACZ81_RS04555

7. 2-(3'-methylthio)pentylmalate hydroxymutase, EC 5.4.4.-
   2-(5'-Methylthio)pentylmalate <-> 3-(5'-Methylthio)pentylmalate  (cytosol_0)
   Genes: ACZ81_RS04555

8. 2-(3'-methylthio)hexylmalate hydroxymutase, EC 5.4.4.-
   2-(6'-Methylthio)hexylmalate <-> 3-(6'-Methylthio)hexylmalate  (cytosol_0)
   Genes: ACZ81_RS04555

Genes: ACZ81_RS01625, ACZ81_RS04555